# De Novo Triacylglycerol Biosynthesis TG(i-22:0/13:0/22:0) (SMP0041648, PW042552)

Organism: Homo sapiens
Category: Metabolic

## Description
A triglyceride (TG, triacylglycerol, TAG, or triacylglyceride) is an ester derived from glycerol and three fatty acids. Triglycerides are the main constituents of body fat in humans and other animals, as well as vegetable fat. They are also present in the blood to enable the bidirectional transference of adipose fat and blood glucose from the liver, and are a major component of human skin oils. (Wikipedia) De novo biosynthesis of triglycerides is also known as the phosphatidic acid pathway, and it is mainly associated with the liver and adipose tissue. All membrane-localized enzymes are coloured dark green in the image. First, dihydroxyacetone phosphate (or glycerone phosphate) from glycolysis is used by the cytosolic enzyme glycerol-3-phosphate dehydrogenase [NAD(+)] to synthesize sn-glycerol 3-phosphate. Second, the mitochondrial outer membrane enzyme glycerol-3-phosphate acyltransferase esterifies an acyl-group to the sn-1 position of sn-glycerol 3-phosphate to form 1-acyl-sn-glycerol 3-phosphate (lysophosphatidic acid or LPA). The next three steps are localized to the endoplasmic reticulum membrane. The enzyme 1-acyl-sn-glycerol-3-phosphate acyltransferase converts LPA into phosphatidic acid (1,2-diacyl-sn-glycerol 3-phosphate) by esterifying an acyl-group to the sn-2 position of the glycerol backbone. Next, magnesium-dependent phosphatidate phosphatase catalyzes the conversion of phosphatidic acid into diacylglycerol. Last, the enzyme diacylglycerol O-acyltransferase synthesizes triacylglycerol from diacylglycerol and a fatty acyl-CoA.

## Proteins
Glycerol-3-phosphate acyltransferase 1, mitochondrial (GPAM, Q9HCL2); Glycerol-3-phosphate dehydrogenase [NAD(+)], cytoplasmic (GPD1, P21695); 1-acyl-sn-glycerol-3-phosphate acyltransferase alpha (AGPAT1, Q99943); Diacylglycerol O-acyltransferase 1 (DGAT1, O75907); Phosphatidate phosphatase LPIN1 (LPIN1, Q14693)

## Metabolites
Coenzyme A; DG(i-22:0/13:0/0:0); Dihydroxyacetone phosphate; Docosanoyl-CoA; Glycerol 3-phosphate; Hydrogen Ion; Isodocosanoyl-CoA; LPA(i-22:0/0:0); NAD; NADH; PA(i-22:0/13:0); Phosphate; TG(i-22:0/13:0/22:0); Tridecanoyl-CoA; Water

## Reactions
1. NADH + Dihydroxyacetone phosphate + Hydrogen Ion => NAD + Glycerol 3-phosphate; catalyst: Glycerol-3-phosphate dehydrogenase [NAD(+)], cytoplasmic (GPD1)
2. Isodocosanoyl-CoA + Glycerol 3-phosphate => Coenzyme A + LPA(i-22:0/0:0); catalyst: Glycerol-3-phosphate acyltransferase 1, mitochondrial (GPAM)
3. LPA(i-22:0/0:0) + Tridecanoyl-CoA => Coenzyme A + PA(i-22:0/13:0); catalyst: 1-acyl-sn-glycerol-3-phosphate acyltransferase alpha (AGPAT1)
4. PA(i-22:0/13:0) + Water => DG(i-22:0/13:0/0:0) + Phosphate; catalyst: Phosphatidate phosphatase LPIN1 (LPIN1)
5. Docosanoyl-CoA + DG(i-22:0/13:0/0:0) => Coenzyme A + TG(i-22:0/13:0/22:0); catalyst: Diacylglycerol O-acyltransferase 1 (DGAT1)

## Linked pathways
Glycolysis via Dihydroxyacetone phosphate

## References
PMID 18238778, PMID 21873652, PMID 16214399, PMID 8944226, PMID 24549054, PMID 7772607, PMID 14702039, PMID 17974005